# Cardiolipin Biosynthesis CL(12:0/13:0/21:0/21:0) (SMP0189636)

Organism: Homo sapiens
Category: Metabolite Pathway / Metabolic

## Description
Cardiolipin (CL) is an important component of the inner mitochondrial membrane where it constitutes about 20% of the total lipid composition. It is essential for the optimal function of numerous enzymes that are involved in mitochondrial energy metabolism (Wikipedia). Cardiolipin biosynthesis occurs mainly in the mitochondria, but there also exists an alternative synthesis route for CDP-diacylglycerol that takes place in the endoplasmic reticulum. This second route may supplement this pathway. All membrane-localized enzymes are coloured dark green in the image. First, dihydroxyacetone phosphate (or glycerone phosphate) from glycolysis is used by the cytosolic enzyme glycerol-3-phosphate dehydrogenase [NAD(+)] to synthesize sn-glycerol 3-phosphate. Second, the mitochondrial outer membrane enzyme glycerol-3-phosphate acyltransferase esterifies an acyl-group to the sn-1 position of sn-glycerol 3-phosphate to form 1-acyl-sn-glycerol 3-phosphate (lysophosphatidic acid or LPA). Third, the enzyme 1-acyl-sn-glycerol-3-phosphate acyltransferase converts LPA into phosphatidic acid (PA or 1,2-diacyl-sn-glycerol 3-phosphate) by esterifying an acyl-group to the sn-2 position of the glycerol backbone. PA is then transferred to the inner mitochondrial membrane to continue cardiolipin synthesis. Fourth, magnesium-dependent phosphatidate cytidylyltransferase catalyzes the conversion of PA into CDP-diacylglycerol. Fifth, CDP-diacylglycerol--glycerol-3-phosphate 3-phosphatidyltransferase synthesizes phosphatidylglycerophosphate (PGP). Sixth, phosphatidylglycerophosphatase and protein-tyrosine phosphatase dephosphorylates PGP to form phosphatidylglycerol (PG). Last, cardiolipin synthase catalyzes the synthesis of cardiolipin by transferring a phosphatidyl group from a second CDP-diacylglycerol to PG. It requires a divalent metal cation cofactor.

## References
PMID 16678169, PMID 21173190, PMID 22409430, PMID 18238778, PMID 16460752, PMID 24549054, PMID 7772607, PMID 14702039, PMID 17974005